Aflatoxin biosynthesis in Salmonella enterica subsp. enterica serovar Javiana str. CFSAN001992
Subsystem of Path2Models BMID000000142227, a genome-scale metabolic model of Salmonella enterica subsp. enterica serovar Javiana str. CFSAN001992. It holds 1 reaction and 4 genes.
The model assigns no subsystems; reactions are grouped by the KEGG pathway of their KEGG reaction, so a group may be only a fragment of its pathway. Arrows are two-way because the pipeline did not curate directions.

- H(+) + malonyl-CoA(5-) + ADP + phosphate <-> acetyl-CoA(4-) + ATP + bicarbonate in the intracellular. Acetyl-CoA:carbon-dioxide ligase (ADP-forming) (EC 6.4.1.2), encoded by CFSAN001992_09815 or CFSAN001992_16650 or CFSAN001992_16655 or CFSAN001992_21750.